One subsystem of Path2Models BMID000000141032, a genome-scale metabolic model of Ralstonia solanacearum (strain GMI1000): 2 reactions and 1 gene.
The model assigns no subsystems; reactions are grouped by the KEGG pathway of their KEGG reaction, so a group may be only a fragment of its pathway. Arrows are two-way because the pipeline did not curate directions.

1. Sphingomyelin cholinephosphohydrolase, EC 3.1.4.12, 3.1.4.3
   H2O + N-acyl-sphingosylphosphocholine ⇌ H(+) + N-acylsphingosine + choline phosphate  (intracellular)
   Genes: MetaCyc_GCVU_5118_MONOMER
   KEGG R02541

2. ceramide:phosphatidylcholine cholinephosphotransferase, EC 2.7.8.27, 2.7.8.3
   N-acylsphingosine + a 1,2-diacyl-sn-glycero-3-phosphocholine ⇌ N-acyl-sphingosylphosphocholine + 1,2-diacyl-sn-glycerol  (intracellular)
   KEGG R08969

Subsystem: Sphingolipid metabolism